Alanine and Aspartate Metabolism in an organism or community that the file does not name
Subsystem of E. coli iJR904 (bioasp/meneco-pp), a genome-scale metabolic model of an organism or community that the file does not name. It holds 7 reactions.
The model file names no subsystems; reactions are grouped by the subsystem or pathway that their identifiers have in BiGG, VMH, KEGG or MetaCyc, so a group may be only a fragment of its pathway.

reaction | equation | compartment | EC | gene rule | PMID
ALAR: Alanine racemase | ala-L ⇌ ala-D | cytosol | 5.1.1.1 | - | -
DAAD: D-Amino acid dehydrogenase | ala-D + FAD + H2O → Pyruvate + FADH2 + Ammonium | cytosol | 1.4.99.1 | - | -
ALATA_L: L-alanine transaminase | 2-Oxoglutarate + ala-L ⇌ Pyruvate + glu-L | cytosol | 2.6.1.2 | - | -
ASNN: L-asparaginase | asn-L + H2O → asp-L + Ammonium | cytosol | 3.5.1.1, 3.5.1.38, 3.5.5.4 | - | -
ASNS1: Asparagine synthase (glutamine-hydrolysing) | asp-L + ATP C10H12N5O13P3 + gln-L + H2O → H+ + glu-L + Diphosphate + asn-L + AMP C10H12N5O7P | cytosol | 6.3.5.4 | - | -
ASNS2: Asparagine synthetase | asp-L + ATP C10H12N5O13P3 + Ammonium → H+ + Diphosphate + asn-L + AMP C10H12N5O7P | cytosol | 6.3.1.1, 6.3.5.4 | - | -
ASPT: L-aspartase | asp-L → Ammonium + Fumarate | cytosol | 4.3.1.1 | - | -